# Amino sugar and nucleotide sugar metabolism - Legionella pneumophila subsp. pneumophila Thunder Bay
KEGG pathway lpm00520
Organism: Legionella pneumophila subsp. pneumophila Thunder Bay (Prokaryotes > Bacteria > other Gammaproteobacteria > Legionella)
Projected from a reference pathway through KEGG orthologs, so not all of it need apply to this organism.
Class: Metabolism > Glycan biosynthesis and metabolism

UDP-MurNAc biosynthesis, Fru-6P => UDP-MurNAc (module M00995, complete in this genome):
(1) D-Fructose 6-phosphate => D-Glucosamine 6-phosphate. L-Glutamine + D-Fructose 6-phosphate <=> L-Glutamate + D-Glucosamine 6-phosphate (R00768, EC 2.6.1.16). Catalysed by glutamine---fructose-6-phosphate transaminase (isomerizing): glmS (LP6_2865).
(2) D-Glucosamine 6-phosphate <=> alpha-D-Glucosamine 1-phosphate. alpha-D-Glucosamine 1-phosphate <=> D-Glucosamine 6-phosphate (R02060, EC 5.4.2.10). Catalysed by phosphoglucosamine mutase: glmM (LP6_2823).
(3) alpha-D-Glucosamine 1-phosphate => N-Acetyl-alpha-D-glucosamine 1-phosphate. Acetyl-CoA + alpha-D-Glucosamine 1-phosphate <=> CoA + N-Acetyl-alpha-D-glucosamine 1-phosphate (R05332, EC 2.3.1.157). Catalysed by bifunctional UDP-N-acetylglucosamine pyrophosphorylase / glucosamine-1-phosphate N-acetyltransferase: glmU (LP6_2905).
(4) N-Acetyl-alpha-D-glucosamine 1-phosphate => UDP-N-acetyl-alpha-D-glucosamine. UTP + N-Acetyl-alpha-D-glucosamine 1-phosphate <=> Diphosphate + UDP-N-acetyl-alpha-D-glucosamine (R00416, EC 2.7.7.23). Catalysed by bifunctional UDP-N-acetylglucosamine pyrophosphorylase / glucosamine-1-phosphate N-acetyltransferase: glmU.
(5) UDP-N-acetyl-alpha-D-glucosamine => UDP-N-acetyl-3-(1-carboxyvinyl)-D-glucosamine. Phosphoenolpyruvate + UDP-N-acetyl-alpha-D-glucosamine <=> UDP-N-acetyl-3-(1-carboxyvinyl)-D-glucosamine + Orthophosphate (R00660, EC 2.5.1.7). Catalysed by UDP-N-acetylglucosamine 1-carboxyvinyltransferase: murA (LP6_0837).
(6) UDP-N-acetyl-3-(1-carboxyvinyl)-D-glucosamine => UDP-N-acetylmuramate. UDP-N-acetylmuramate + NAD+ <=> UDP-N-acetyl-3-(1-carboxyvinyl)-D-glucosamine + NADH + H+ (R03191, EC 1.3.1.98). Catalysed by UDP-N-acetylmuramate dehydrogenase: murB (LP6_2644). Alternatively: UDP-N-acetylmuramate + NADP+ <=> UDP-N-acetyl-3-(1-carboxyvinyl)-D-glucosamine + NADPH + H+ (R03192, EC 1.3.1.98). Catalysed by UDP-N-acetylmuramate dehydrogenase: murB.

GDP-Man biosynthesis, Fru-6P => GDP-Man (module M01000, complete in this genome):
(1) D-Fructose 6-phosphate <=> D-Mannose 6-phosphate. D-Mannose 6-phosphate <=> D-Fructose 6-phosphate (R00772, EC 5.3.1.8). Catalysed by mannose-1-phosphate guanylyltransferase / mannose-6-phosphate isomerase: rfbA (LP6_2917).
(2) D-Mannose 6-phosphate <=> D-Mannose 1-phosphate (R01818, EC 5.4.2.8). Catalysed by phosphomannomutase / phosphoglucomutase: algC (LP6_2516).
(3) D-Mannose 1-phosphate <=> GDP-mannose. GTP + D-Mannose 1-phosphate <=> Diphosphate + GDP-mannose (R00885, EC 2.7.7.13). Catalysed by mannose-1-phosphate guanylyltransferase / mannose-6-phosphate isomerase: rfbA.

UDP-MurNAc biosynthesis, anhMurNAc => UDP-MurNAc (module M00996, partly present):
(1) 1,6-Anhydro-N-acetyl-beta-muramate => N-Acetylmuramic acid 6-phosphate. ATP + 1,6-Anhydro-N-acetyl-beta-muramate + H2O <=> ADP + N-Acetylmuramic acid 6-phosphate (R12755, EC 2.7.1.170). Catalysed by anhydro-N-acetylmuramic acid kinase: ydhH1 (LP6_1384).
(2) N-Acetylmuramic acid 6-phosphate => N-Acetylmuramate. Reaction R11785. No gene is listed for this step.
(3) N-Acetylmuramate => N-Acetylmuramic acid alpha-1-phosphate. N-Acetylmuramate + ATP <=> N-Acetylmuramic acid alpha-1-phosphate + ADP (R11024, EC 2.7.1.221). Catalysed by N-acetylmuramate 1-kinase: LP6_0299.
(4) N-Acetylmuramic acid alpha-1-phosphate => UDP-N-acetylmuramate. N-Acetylmuramic acid alpha-1-phosphate + UTP <=> UDP-N-acetylmuramate + Diphosphate (R11025, EC 2.7.7.99). Catalysed by N-acetyl-alpha-D-muramate 1-phosphate uridylyltransferase: LP6_0298.

UDP-Glc biosynthesis, Glc => UDP-Glc (module M00549, partly present):
(1) alpha-D-Glucose => alpha-D-Glucose 6-phosphate. ATP + alpha-D-Glucose <=> ADP + alpha-D-Glucose 6-phosphate (R01786, EC 2.7.1.2). Catalysed by glucokinase: glk (LP6_0412).
(2) alpha-D-Glucose 6-phosphate <=> D-Glucose 1-phosphate. D-Glucose 1-phosphate <=> alpha-D-Glucose 6-phosphate (R00959, EC 5.4.2.2). Catalysed by phosphomannomutase / phosphoglucomutase: algC.
(3) D-Glucose 1-phosphate <=> UDP-glucose. Reaction R00289. No gene is listed for this step.

Further reactions:
UDP-glucose <=> UDP-alpha-D-galactose (R00291, EC 5.1.3.2). Catalysed by UDP-glucose 4-epimerase: LP6_0817.
Chitin => N-Acetyl-D-glucosamine. Chitin + H2O <=> N-Acetyl-D-glucosamine + Chitin (R01206, EC 3.2.1.14). Catalysed by chitinase: LP6_2188, LP6_2244.
N-Acetyl-D-glucosamine => N-Acetyl-alpha-D-glucosamine 1-phosphate. N-Acetyl-D-glucosamine + ATP <=> N-Acetyl-alpha-D-glucosamine 1-phosphate + ADP (R08968, EC 2.7.1.162, 2.7.1.-). Catalysed by N-acetylmuramate 1-kinase: LP6_0299.
Chitin => Chitobiose. Chitin + H2O <=> Chitobiose + Chitin (R02334, EC 3.2.1.14). Catalysed by chitinase: LP6_2188, LP6_2244.
Chitobiose => N-Acetyl-D-glucosamine. Chitobiose + H2O <=> 2 N-Acetyl-D-glucosamine (R00022, EC 3.2.1.52). Catalysed by beta-N-acetylhexosaminidase: LP6_1173, LP6_0874.
alpha-D-Glucose 6-phosphate <=> beta-D-Fructose 6-phosphate (R02740, EC 5.3.1.9). Catalysed by glucose-6-phosphate isomerase: gpi (LP6_0743).
alpha-D-Glucose 6-phosphate <=> D-Fructose 6-phosphate (R13199, EC 5.3.1.9). Catalysed by glucose-6-phosphate isomerase: gpi.

Other genes on the map:
dnrJ (LP6_1405): UDP-3-keto-D-GlcNAcA aminotransferase [K13017; EC 2.6.1.98]
LP6_0816: UDP-N-acetyl-D-galactosamine dehydrogenase [K02474; EC 1.1.1.136, 1.1.1.-]
capD1 (LP6_0759): polysaccharide biosynthesis protein CapD [K15894; EC 4.2.1.115]
pseG (LP6_0750): pseudaminic acid biosynthesis-associated protein PseG [K15897; EC 3.6.1.57]
neuC (LP6_0733): N-acylglucosamine 2-epimerase [K18429; EC 3.2.1.184]
neuB (LP6_0732): N-acetylneuraminic acid synthetase [K18430; EC 2.5.1.101]
neuA (LP6_0731): CMP-N-acetlyneuraminic acid synthetase [K18431; EC 2.7.7.82]
ubiB1 (LP6_2967): CDP-6-deoxy-3,4-glucoseen reductase [K00523; EC 1.17.1.1]

Modules complete in this genome:
UDP-GlcNAc biosynthesis, prokaryotes, Fru-6P => UDP-GlcNAc (M00909)
UDP-MurNAc biosynthesis, Fru-6P => UDP-MurNAc (M00995)
GDP-Man biosynthesis, Fru-6P => GDP-Man (M01000)
